modelSbo (franciscozorrilla/Chalmers-iGEM2018): Meiosis - yeast
Organism: an organism or community that the file does not name
5 reactions and 20 genes.

1. adenylate cyclase, EC 4.6.1.1
   ATP => 3',5'-cyclic AMP + diphosphate  (cytoplasm)
   Genes: KQC42978.1
   Note: Reaction included by getModelFromHomology

2. D-fructose transport
   D-fructose [extracellular] + H+ [extracellular] => D-fructose [cytoplasm] + H+ [cytoplasm]
   Genes: KQC41283.1 or KQC41630.1 or KQC41776.1 or KQC42203.1 or KQC43160.1 or KQC43478.1 or KQC43479.1 or KQC43480.1 or KQC44167.1 or KQC44252.1 or KQC44653.1 or KQC44654.1 or KQC44655.1 or KQC45182.1
   Note: Reaction included by getModelFromHomology

3. D-galactose transport
   D-galactose [extracellular] + H+ [extracellular] => D-galactose [cytoplasm] + H+ [cytoplasm]
   Genes: KQC41283.1 or KQC41630.1 or KQC41776.1 or KQC42203.1 or KQC43160.1 or KQC43478.1 or KQC43479.1 or KQC43480.1 or KQC44167.1 or KQC44252.1 or KQC44481.1 or KQC44653.1 or KQC44654.1 or KQC44655.1 or KQC45182.1
   Note: Reaction included by getModelFromHomology

4. D-mannose transport
   D-mannose [extracellular] + H+ [extracellular] => D-mannose [cytoplasm] + H+ [cytoplasm]
   Genes: KQC41283.1 or KQC41630.1 or KQC41776.1 or KQC42203.1 or KQC43160.1 or KQC43478.1 or KQC43479.1 or KQC43480.1 or KQC44167.1 or KQC44252.1 or KQC44653.1 or KQC44654.1 or KQC44655.1 or KQC45182.1
   Note: Reaction included by getModelFromHomology

5. glucose transport
   D-glucose [extracellular] => D-glucose [cytoplasm]
   Genes: KQC41283.1 or KQC41630.1 or KQC41776.1 or KQC42203.1 or KQC43160.1 or KQC43478.1 or KQC43479.1 or KQC43480.1 or KQC43620.1 or KQC44167.1 or KQC44252.1 or KQC44481.1 or KQC44612.1 or KQC44653.1 or KQC44654.1 or KQC44655.1 or KQC45182.1 or KQC45184.1 or KQC45692.1
   Note: Reaction included by getModelFromHomology

Genes: KQC42978.1, KQC41283.1, KQC41630.1, KQC41776.1, KQC42203.1, KQC43160.1, KQC43478.1, KQC43479.1, KQC43480.1, KQC44167.1, KQC44252.1, KQC44653.1, KQC44654.1, KQC44655.1, KQC45182.1, KQC44481.1, KQC43620.1, KQC44612.1, KQC45184.1, KQC45692.1